KBase model GCF_000025885.1: Citrate cycle (TCA cycle)
Organism: Aminobacterium colombiense DSM 12261
3 reactions and 6 genes.
The model file names no subsystems; reactions are grouped by the subsystem or pathway that their identifiers have in BiGG, VMH, KEGG or MetaCyc, so a group may be only a fragment of its pathway.

- ATP + CoA + Succinate ⇌ ADP + Phosphate + Succinyl-CoA in the cytosol. Succinate:CoA ligase (ADP-forming) (EC 6.2.1.5), encoded by AMICO_RS02585 and sucD [AMICO_RS02590]. KEGG R00405.
- NAD + Isocitrate → NADH + CO2 + 2-Oxoglutarate in the cytosol. Isocitrate:NAD+ oxidoreductase (decarboxylating) (EC 1.1.1.286, 1.1.1.41), encoded by AMICO_RS06630. KEGG R00709.
- L-Malate ⇌ H2O + Fumarate in the cytosol. (S)-malate hydro-lyase (fumarate-forming) (EC 4.2.1.2), encoded by (AMICO_RS00645 and AMICO_RS00640) or fumC [AMICO_RS00650]. KEGG R01082.